Cardiolipin Biosynthesis CL(15:0/15:0/i-16:0/22:0) (SMP0204572)

Organism: Homo sapiens
Category: Metabolite Pathway / Metabolic

Description:
Cardiolipin (CL) is an important component of the inner mitochondrial membrane where it constitutes about 20% of the total lipid composition. It is essential for the optimal function of numerous enzymes that are involved in mitochondrial energy metabolism (Wikipedia). Cardiolipin biosynthesis occurs mainly in the mitochondria, but there also exists an alternative synthesis route for CDP-diacylglycerol that takes place in the endoplasmic reticulum. This second route may supplement this pathway. All membrane-localized enzymes are coloured dark green in the image. First, dihydroxyacetone phosphate (or glycerone phosphate) from glycolysis is used by the cytosolic enzyme glycerol-3-phosphate dehydrogenase [NAD(+)] to synthesize sn-glycerol 3-phosphate. Second, the mitochondrial outer membrane enzyme glycerol-3-phosphate acyltransferase esterifies an acyl-group to the sn-1 position of sn-glycerol 3-phosphate to form 1-acyl-sn-glycerol 3-phosphate (lysophosphatidic acid or LPA). Third, the enzyme 1-acyl-sn-glycerol-3-phosphate acyltransferase converts LPA into phosphatidic acid (PA or 1,2-diacyl-sn-glycerol 3-phosphate) by esterifying an acyl-group to the sn-2 position of the glycerol backbone. PA is then transferred to the inner mitochondrial membrane to continue cardiolipin synthesis. Fourth, magnesium-dependent phosphatidate cytidylyltransferase catalyzes the conversion of PA into CDP-diacylglycerol. Fifth, CDP-diacylglycerol--glycerol-3-phosphate 3-phosphatidyltransferase synthesizes phosphatidylglycerophosphate (PGP). Sixth, phosphatidylglycerophosphatase and protein-tyrosine phosphatase dephosphorylates PGP to form phosphatidylglycerol (PG). Last, cardiolipin synthase catalyzes the synthesis of cardiolipin by transferring a phosphatidyl group from a second CDP-diacylglycerol to PG. It requires a divalent metal cation cofactor.

References:
PMID 16678169, PMID 21173190, PMID 22409430, PMID 16460752, PMID 24549054, PMID 7772607, PMID 14702039, PMID 17974005